blankName (saracardoso/Metabolic_Models): Chondroitin / heparan sulfate biosynthesis
Organism: Homo sapiens
45 reactions and 44 genes.

reaction | equation | compartment | EC | gene rule | PMID
MAR07200 | [protein]-L-serine + UDP-xylose → H+ + UDP + Xyl-L-Ser-[protein] | endoplasmic reticulum | 2.4.2.26 | XYLT2 or XYLT1 | -
MAR07202 | UDP-galactose + Xyl-L-Ser-[protein] → Gal-Xyl-L-Ser-[protein] + H+ + UDP | Golgi apparatus | 2.4.1.133 | B4GALT7 | -
MAR07203 | Gal-Xyl-L-Ser-[protein] + UDP-galactose → Gal2-Xyl-L-Ser-[protein] + H+ + UDP | Golgi apparatus | 2.4.1.134 | B3GALT6 | -
MAR07205 | Gal2-Xyl-L-Ser-[protein] + UDP-glucuronate → 3-beta-D-glucuronosyl-3-beta-D-galactosyl-4-beta-D-galactosyl-O-beta-D-xylosylprotein + H+ + UDP | Golgi apparatus | 2.4.1.135 | B3GAT1 or B3GAT2 or B3GAT3 | -
MAR07206 | 3-beta-D-glucuronosyl-3-beta-D-galactosyl-4-beta-D-galactosyl-O-beta-D-xylosylprotein + UDP-N-acetyl-D-galactosamine → chondroitin sulfate precursor (GalNAc-GlcA-(Gal)2-Xyl-L-Ser (protein)) + H+ + UDP | Golgi apparatus | 2.4.1.174 | CSGALNACT1 or CSGALNACT2 | -
MAR07491 | chondroitin sulfate precursor (GalNAc-GlcA-(Gal)2-Xyl-L-Ser (protein)) + 2 PAPS → chondroitin sulfate A (GalNAc4S-GlcA), B (IdoA2S-GalNAc4S), and E (GalNAc4,6diS-GlcA), precursor 1 + 2 H+ + 2 PAP | Golgi apparatus | 2.8.2.5, 2.8.2.35 | CHST12 or CHST14 or CHST11 or CHST13 | - Closed in the default model.
MAR07492 | chondroitin sulfate A (GalNAc4S-GlcA), B (IdoA2S-GalNAc4S), and E (GalNAc4,6diS-GlcA), precursor 1 + 2 PAPS → chondroitin sulfate E (GalNAc4,6diS-GlcA), precursor 2 + 2 H+ + 2 PAP | Golgi apparatus | 2.8.2.17 | CHST7 | - Closed in the default model.
MAR07493 | chondroitin sulfate E (GalNAc4,6diS-GlcA), precursor 2 + UDP-glucuronate → chondroitin sulfate E (GalNAc4,6diS-GlcA), precursor 3 + H+ + UDP | Golgi apparatus | 2.4.1.175, 2.4.1.226 | CHPF2 or CHPF or CHSY1 or CHSY3 | - Closed in the default model.
MAR07494 | chondroitin sulfate E (GalNAc4,6diS-GlcA), precursor 3 + UDP-N-acetylglucosamine → chondroitin sulfate E (GalNAc4,6diS-GlcA), precursor 4 + H+ + UDP | Golgi apparatus | 2.4.1.226 | CHPF or CHSY1 or CSGALNACT1 or CSGALNACT2 or CHSY3 | - Closed in the default model.
MAR07551 | chondroitin sulfate E (GalNAc4,6diS-GlcA), precursor 4 + PAPS → chondroitin sulfate E (GalNAc4,6diS-GlcA), precursor 5a + H+ + PAP | Golgi apparatus | - | CHST12 or CHST14 or CHST11 or CHST13 | - Closed in the default model.
MAR07553 | chondroitin sulfate E (GalNAc4,6diS-GlcA), precursor 5a + PAPS → chondroitin sulfate E (GalNAc4,6diS-GlcA) proteoglycan + H+ + PAP | Golgi apparatus | 2.8.2.17 | CHST7 | - Closed in the default model.
MAR07552 | chondroitin sulfate E (GalNAc4,6diS-GlcA), precursor 4 + PAPS → chondroitin sulfate E (GalNAc4,6diS-GlcA), precursor 5b + H+ + PAP | Golgi apparatus | 2.8.2.17, 2.8.2.33 | CHST3 or CHST7 or CHST15 | - Closed in the default model.
MAR07554 | chondroitin sulfate E (GalNAc4,6diS-GlcA), precursor 5b + PAPS → chondroitin sulfate E (GalNAc4,6diS-GlcA) proteoglycan + H+ + PAP | Golgi apparatus | - | - | 10956661 Closed in the default model.
MAR07495 | chondroitin sulfate A (GalNAc4S-GlcA), B (IdoA2S-GalNAc4S), and E (GalNAc4,6diS-GlcA), precursor 1 + UDP-glucuronate → chondroitin sulfate A (GalNAc4S-GlcA) and B (IdoA2S-GalNAc4S), precursor 2 + H+ + UDP | Golgi apparatus | 2.4.1.175, 2.4.1.226 | CHPF2 or CHPF or CHSY1 or CHSY3 | - Closed in the default model.
MAR07496 | chondroitin sulfate A (GalNAc4S-GlcA) and B (IdoA2S-GalNAc4S), precursor 2 + UDP-N-acetylglucosamine → chondroitin sulfate A (GalNAc4S-GlcA) and B (IdoA2S-GalNAc4S), precursor 3 + H+ + UDP | Golgi apparatus | 2.4.1.226 | CHPF or CHSY1 or CSGALNACT1 or CSGALNACT2 or CHSY3 | - Closed in the default model.
MAR07497 | chondroitin sulfate A (GalNAc4S-GlcA) and B (IdoA2S-GalNAc4S), precursor 3 → chondroitin sulfate B (IdoA2S-GalNAc4S), precursor 4 | Golgi apparatus | - | - | - Closed in the default model.
MAR07509 | chondroitin sulfate B (IdoA2S-GalNAc4S), precursor 4 + PAPS → chondroitin sulfate B (IdoA2S-GalNAc4s), precursor 5 + H+ + PAP | Golgi apparatus | 2.8.2.5, 2.8.2.35 | CHST12 or CHST14 or CHST11 or CHST13 | - Closed in the default model.
MAR07510 | chondroitin sulfate B (IdoA2S-GalNAc4s), precursor 5 + PAPS → chondroitin sulfate B - dermatan sulfate (IdoA2S-GalNAc4S) proteoglycan + H+ + PAP | Golgi apparatus | 5.1.3.19, 2.8.2.- | DSE or UST | - Closed in the default model.
MAR07498 | chondroitin sulfate A (GalNAc4S-GlcA) and B (IdoA2S-GalNAc4S), precursor 3 + PAPS → chondroitin sulfate A (GalNAc4S-GlcA) proteoglycan + H+ + PAP | Golgi apparatus | - | CHST12 or CHST14 or CHST11 or CHST13 | - Closed in the default model.
MAR07519 | chondroitin sulfate precursor (GalNAc-GlcA-(Gal)2-Xyl-L-Ser (protein)) + 2 PAPS → chondroitin sulfate C (GalNAc6S-GlcA) and D (GlcNAc6S-GlcA2S), precursor 1 + 2 H+ + 2 PAP | Golgi apparatus | 2.8.2.17, 2.8.2.33 | CHST3 or CHST7 or CHST15 | -
MAR07490 | chondroitin sulfate C (GalNAc6S-GlcA) and D (GlcNAc6S-GlcA2S), precursor 1 + 2 PAPS → chondroitin sulfate E (GalNAc4,6diS-GlcA), precursor 2 + 2 H+ + 2 PAP | Golgi apparatus | - | - | - Closed in the default model.
MAR07520 | chondroitin sulfate C (GalNAc6S-GlcA) and D (GlcNAc6S-GlcA2S), precursor 1 + UDP-glucuronate → chondroitin sulfate C (GalNAc6S-GlcA), precursor 2 + H+ + UDP | Golgi apparatus | 2.4.1.175, 2.4.1.226 | CHPF2 or CHPF or CHSY1 or CHSY3 | -
MAR07521 | chondroitin sulfate C (GalNAc6S-GlcA), precursor 2 + UDP-N-acetylglucosamine → chondroitin sulfate C (GalNAc6S-GlcA), precursor 3 + H+ + UDP | Golgi apparatus | 2.4.1.226 | CHPF or CHSY1 or CSGALNACT1 or CSGALNACT2 or CHSY3 | -
MAR07522 | chondroitin sulfate C (GalNAc6S-GlcA), precursor 3 + PAPS → chondroitin sulfate C (GalNAc6S-GlcA) proteoglycan + H+ + PAP | Golgi apparatus | 2.8.2.17, 2.8.2.33 | CHST3 or CHST7 or CHST15 | -
MAR07534 | chondroitin sulfate C (GalNAc6S-GlcA) and D (GlcNAc6S-GlcA2S), precursor 1 + PAPS → chondroitin sulfate D (GlcNAc6S-GlcA2S) precursor 2 + H+ + PAP | Golgi apparatus | 2.8.2.- | UST | - Closed in the default model.
MAR07535 | chondroitin sulfate D (GlcNAc6S-GlcA2S) precursor 2 + UDP-glucuronate → chondroitin sulfate D (GlcNAc6S-GlcA2S), precursor 3 + H+ + UDP | Golgi apparatus | 2.4.1.175, 2.4.1.226 | CHPF2 or CHPF or CHSY1 or CHSY3 | - Closed in the default model.
MAR07536 | chondroitin sulfate D (GlcNAc6S-GlcA2S), precursor 3 + UDP-N-acetylglucosamine → chondroitin sulfate D (GlcNAc6S-GlcA2S), precursor 4 + H+ + UDP | Golgi apparatus | 2.4.1.226 | CHPF or CHSY1 or CSGALNACT1 or CSGALNACT2 or CHSY3 | - Closed in the default model.
MAR07537 | chondroitin sulfate D (GlcNAc6S-GlcA2S), precursor 4 + PAPS → chondroitin sulfate D (GlcNAc6S-GlcA2S), precursor 5 + H+ + PAP | Golgi apparatus | 2.8.2.17, 2.8.2.33 | CHST3 or CHST7 or CHST15 | - Closed in the default model.
MAR07538 | chondroitin sulfate D (GlcNAc6S-GlcA2S), precursor 5 + PAPS → chondroitin sulfate D (GlcNAc6S-GlcA2S) proteoglycan + H+ + PAP | Golgi apparatus | 2.8.2.- | UST | - Closed in the default model.
MAR07207 | 3-beta-D-glucuronosyl-3-beta-D-galactosyl-4-beta-D-galactosyl-O-beta-D-xylosylprotein + UDP-N-acetylglucosamine → H+ + heparan sulfate, precursor 1 + UDP | Golgi apparatus | 2.4.1.223 | EXTL3 or EXTL2 | - Closed in the default model.
MAR07208 | heparan sulfate, precursor 1 + UDP-glucuronate → H+ + heparan sulfate, precursor 2 + UDP | Golgi apparatus | 2.4.1.224, 2.4.1.225 | EXT2 and EXT1 | - Closed in the default model.
MAR07209 | heparan sulfate, precursor 2 + UDP-N-acetylglucosamine → H+ + heparan sulfate, precursor 3 + UDP | Golgi apparatus | 2.4.1.223, 2.4.1.224, 2.4.1.225 | (EXT2 and EXT1) or EXTL3 or EXTL1 | - Closed in the default model.
MAR07210 | heparan sulfate, precursor 3 + UDP-glucuronate → H+ + heparan sulfate, precursor 4 + UDP | Golgi apparatus | 2.4.1.224, 2.4.1.225 | EXT2 and EXT1 | - Closed in the default model.
MAR07211 | heparan sulfate, precursor 4 + UDP-N-acetylglucosamine → H+ + heparan sulfate, precursor 5 + UDP | Golgi apparatus | 2.4.1.223, 2.4.1.224, 2.4.1.225 | (EXT2 and EXT1) or EXTL3 or EXTL1 | - Closed in the default model.
MAR07212 | heparan sulfate, precursor 5 + UDP-glucuronate → H+ + heparan sulfate, precursor 6 + UDP | Golgi apparatus | 2.4.1.224, 2.4.1.225 | EXT2 and EXT1 | - Closed in the default model.
MAR07213 | heparan sulfate, precursor 6 + UDP-N-acetylglucosamine → H+ + heparan sulfate, precursor 7 + UDP | Golgi apparatus | 2.4.1.223, 2.4.1.224, 2.4.1.225 | (EXT2 and EXT1) or EXTL3 or EXTL1 | - Closed in the default model.
MAR07214 | heparan sulfate, precursor 7 + UDP-glucuronate → H+ + heparan sulfate, precursor 8 + UDP | Golgi apparatus | 2.4.1.224, 2.4.1.225 | EXT2 and EXT1 | - Closed in the default model.
MAR07215 | heparan sulfate, precursor 8 + UDP-N-acetylglucosamine → H+ + heparan sulfate, precursor 9 + UDP | Golgi apparatus | 2.4.1.223, 2.4.1.224, 2.4.1.225 | (EXT2 and EXT1) or EXTL3 or EXTL1 | - Closed in the default model.
MAR07216 | 4 H2O + heparan sulfate, precursor 9 + 4 PAPS → 4 acetate + 4 H+ + heparan sulfate, precursor 10 + 4 PAP | Golgi apparatus | 2.8.2.8 | NDST1 or NDST4 or NDST3 or NDST2 or ENSG00000272916 | - Closed in the default model.
MAR07217 | heparan sulfate, precursor 10 → heparan sulfate, precursor 11 | Golgi apparatus | 5.1.3.17 | GLCE | - Closed in the default model.
MAR07218 | heparan sulfate, precursor 11 + 2 PAPS → 2 H+ + heparan sulfate, precursor 12 + 2 PAP | Golgi apparatus | 2.8.2.- | HS2ST1 | - Closed in the default model.
MAR07219 | heparan sulfate, precursor 12 + 3 PAPS → 3 H+ + heparan sulfate, precursor 13 + 3 PAP | Golgi apparatus | 2.8.2.- | HS6ST1 or HS6ST2 or HS6ST3 | - Closed in the default model.
MAR07220 | heparan sulfate, precursor 13 + PAPS → H+ + heparan sulfate, precursor 14 + PAP | Golgi apparatus | 2.8.2.23 | HS3ST1 or HS3ST4 or HS3ST5 | - Closed in the default model.
MAR07221 | heparan sulfate, precursor 14 + PAPS → H+ + heparan sulfate, precursor 15 + PAP | Golgi apparatus | 2.8.2.23, 2.8.2.29 | HS3ST2 or HS3ST4 or HS3ST5 | - Closed in the default model.
MAR07222 | heparan sulfate, precursor 15 + PAPS → H+ + heparan sulfate proteoglycan + PAP | Golgi apparatus | 2.8.2.23, 2.8.2.30 | HS3ST1 or HS3ST3B1 or HS3ST3A1 or HS3ST6 or HS3ST4 or HS3ST5 | - Closed in the default model.

Genes: XYLT2, XYLT1, B4GALT7, B3GALT6, B3GAT1, B3GAT2, B3GAT3, CSGALNACT1, CSGALNACT2, EXTL3, EXTL2, EXT2, EXT1, EXTL1, NDST1, NDST4, NDST3, NDST2, ENSG00000272916, GLCE, HS2ST1, HS6ST1, HS6ST2, HS6ST3, HS3ST1, HS3ST4, HS3ST5, HS3ST2, HS3ST3B1, HS3ST3A1, HS3ST6, CHST12, CHST14, CHST11, CHST13, CHST7, CHPF2, CHPF, CHSY1, CHSY3, DSE, UST, CHST3, CHST15